# Pyrimidine metabolism - Streptococcus pneumoniae TIGR4 (virulent serotype 4)
KEGG pathway spn00240
Organism: Streptococcus pneumoniae TIGR4 (virulent serotype 4) (Prokaryotes > Bacteria > Bacilli > Streptococcus)
Derived from the reference map by orthology, which does not show that the pathway is active here.
Class: Metabolism > Nucleotide metabolism

Pyrimidine deoxyribonucleotide biosynthesis, UDP => dTTP (module M00938, complete in this genome):
1) UDP => dUDP. dUDP + Thioredoxin disulfide + H2O <=> Thioredoxin + UDP (R02018, EC 1.17.4.1). Catalysed by ribonucleoside-diphosphate reductase alpha chain: nrdE (SP_1179); ribonucleoside-diphosphate reductase beta chain: nrdF (SP_1180).
2) dUDP <=> dUTP. ATP + dUDP <=> ADP + dUTP (R02331, EC 2.7.4.6). Catalysed by nucleoside-diphosphate kinase: ndk (SP_1959).
3) dUTP => dUMP. dUTP + H2O <=> dUMP + Diphosphate (R02100, EC 3.6.1.23). Catalysed by dUTP diphosphatase: SP_0021.
4) dUMP => dTMP. dUMP + 5,10-Methylenetetrahydrofolate <=> Dihydrofolate + dTMP (R02101, EC 2.1.1.45). Catalysed by thymidylate synthase: thyA (SP_0669).
5) dTMP => dTDP. ATP + dTMP <=> ADP + dTDP (R02094, EC 2.7.4.9). Catalysed by dTMP kinase: tmk (SP_0935).
6) dTDP <=> dTTP. ATP + dTDP <=> ADP + dTTP (R02093, EC 2.7.4.6). Catalysed by nucleoside-diphosphate kinase: ndk.

Pyrimidine ribonucleotide biosynthesis, UMP => UDP/UTP,CDP/CTP (module M00052, complete in this genome):
1) UMP <=> UDP. ATP + UMP <=> ADP + UDP (R00158, EC 2.7.4.22). Catalysed by uridylate kinase: pyrH (SP_0944).
2) UDP <=> UTP. ATP + UDP <=> ADP + UTP (R00156, EC 2.7.4.6). Catalysed by nucleoside-diphosphate kinase: ndk.
3) UTP => CTP. ATP + UTP + Ammonia <=> ADP + Orthophosphate + CTP (R00571, EC 6.3.4.2). Catalysed by CTP synthase: pyrG (SP_0494). Alternatively: ATP + UTP + L-Glutamine + H2O <=> ADP + Orthophosphate + CTP + L-Glutamate (R00573, EC 6.3.4.2). Catalysed by CTP synthase: pyrG.
4) CTP <=> CDP. ATP + CDP <=> ADP + CTP (R00570, EC 2.7.4.6). Catalysed by nucleoside-diphosphate kinase: ndk.

Deoxyribonucleotide biosynthesis, ADP/GDP/CDP/UDP => dATP/dGTP/dCTP/dUTP (module M00053, complete in this genome):
1) ADP => dADP. dADP + Thioredoxin disulfide + H2O <=> Thioredoxin + ADP (R02017, EC 1.17.4.1). Catalysed by ribonucleoside-diphosphate reductase alpha chain: nrdE; ribonucleoside-diphosphate reductase beta chain: nrdF.
2) dADP => dATP. ATP + dADP <=> ADP + dATP (R01137, EC 2.7.4.6). Catalysed by nucleoside-diphosphate kinase: ndk.
3) New starting compound: GDP => dGDP. dGDP + Thioredoxin disulfide + H2O <=> GDP + Thioredoxin (R02019, EC 1.17.4.1). Catalysed by ribonucleoside-diphosphate reductase alpha chain: nrdE; ribonucleoside-diphosphate reductase beta chain: nrdF.
4) dGDP => dGTP. ATP + dGDP <=> ADP + dGTP (R01857, EC 2.7.4.6). Catalysed by nucleoside-diphosphate kinase: ndk.
5) New starting compound: CDP => dCDP. dCDP + Thioredoxin disulfide + H2O <=> Thioredoxin + CDP (R02024, EC 1.17.4.1). Catalysed by ribonucleoside-diphosphate reductase alpha chain: nrdE; ribonucleoside-diphosphate reductase beta chain: nrdF.
6) dCDP <=> dCTP. ATP + dCDP <=> ADP + dCTP (R02326, EC 2.7.4.6). Catalysed by nucleoside-diphosphate kinase: ndk.
7) New starting compound: UDP => dUDP. Reaction R02018 (nrdE, nrdF), as in step 1 of module M00938.
8) dUDP <=> dUTP. Reaction R02331 (ndk), as in step 2 of module M00938.

De novo pyrimidine biosynthesis, glutamine (+ PRPP) => UMP (module M00051, partly present):
1) L-Glutamine => Carbamoyl phosphate. 2 ATP + L-Glutamine + HCO3- + H2O <=> 2 ADP + Orthophosphate + L-Glutamate + Carbamoyl phosphate (R00575, EC 6.3.5.5). Catalysed by carbamoyl-phosphate synthase large subunit: carB (SP_1275); carbamoyl-phosphate synthase small subunit: carA (SP_1276).
2) Carbamoyl phosphate => N-Carbamoyl-L-aspartate. Carbamoyl phosphate + L-Aspartate <=> Orthophosphate + N-Carbamoyl-L-aspartate (R01397, EC 2.1.3.2). Catalysed by aspartate carbamoyltransferase catalytic subunit: pyrB (SP_1277).
3) N-Carbamoyl-L-aspartate <=> (S)-Dihydroorotate. (S)-Dihydroorotate + H2O <=> N-Carbamoyl-L-aspartate (R01993, EC 3.5.2.3). Catalysed by dihydroorotase: pyrC (SP_1167).
4) (S)-Dihydroorotate <=> Orotate. (S)-Dihydroorotate + Fumarate <=> Orotate + Succinate (R01867, EC 1.3.98.1). Catalysed by dihydroorotate dehydrogenase (fumarate): pyrDA (SP_0764). Alternatively: (S)-Dihydroorotate + NAD+ <=> Orotate + H+ + NADH (R01869, EC 1.3.1.14). Catalysed by dihydroorotate dehydrogenase electron transfer subunit: pyrK (SP_0963); dihydroorotate dehydrogenase (NAD+) catalytic subunit: pyrDB (SP_0964).
5) Orotate + 5-Phospho-alpha-D-ribose 1-diphosphate <=> Orotidine 5'-phosphate. Orotidine 5'-phosphate + Diphosphate <=> Orotate + 5-Phospho-alpha-D-ribose 1-diphosphate (R01870, EC 2.4.2.10). Catalysed by orotate phosphoribosyltransferase: pyrE (SP_0702).
6) Orotidine 5'-phosphate => UMP. Orotidine 5'-phosphate <=> UMP + CO2 (R00965, EC 4.1.1.23). Catalysed by orotidine-5'-phosphate decarboxylase: pyrF (SP_0701).

Further reactions:
* 3-Oxopropanoate => 3-Hydroxypropanoate. 3-Hydroxypropanoate + NADP+ <=> 3-Oxopropanoate + NADPH + H+ (R09289, EC 1.1.1.-). Catalysed by 3-hydroxy acid dehydrogenase / malonic semialdehyde reductase: SP_1909.
* Uracil => UMP. UMP + Diphosphate <=> Uracil + 5-Phospho-alpha-D-ribose 1-diphosphate (R00966, EC 2.4.2.9). Catalysed by uracil phosphoribosyltransferase: upp (SP_0745); pyrimidine operon attenuation protein / uracil phosphoribosyltransferase: pyrR (SP_1278).
* UMP => Uridine. UMP + H2O <=> Uridine + Orthophosphate (R00963, EC 3.1.3.-). Catalysed by pyrimidine 5'-nucleotidase: SP_1171.
* Uridine => UMP. ATP + Uridine <=> ADP + UMP (R00964, EC 2.7.1.48). Catalysed by uridine kinase: udk (SP_1208).
* Uridine => UMP. UTP + Uridine <=> UDP + UMP (R00967). Catalysed by uridine kinase: udk.
* Uridine => UMP. GTP + Uridine <=> GDP + UMP (R00968, EC 2.7.1.48). Catalysed by uridine kinase: udk.
* Uridine => UMP. ITP + Uridine <=> IDP + UMP (R00970). Catalysed by uridine kinase: udk.
* Uridine <=> Uracil. Uridine + Orthophosphate <=> Uracil + alpha-D-Ribose 1-phosphate (R01876, EC 2.4.2.2). Catalysed by pyrimidine-nucleoside phosphorylase: pyn (SP_0842).
* Uridine => UMP. dGTP + Uridine <=> dGDP + UMP (R01880). Catalysed by uridine kinase: udk.
* Uridine => UMP. dTTP + Uridine <=> dTDP + UMP (R02097). Catalysed by uridine kinase: udk.
* Uridine => UMP. dCTP + Uridine <=> dCDP + UMP (R02327). Catalysed by uridine kinase: udk.
* Uridine => UMP. dUTP + Uridine <=> dUDP + UMP (R02332). Catalysed by uridine kinase: udk.
* dUMP => dUDP. ATP + dUMP <=> ADP + dUDP (R02098, EC 2.7.4.9). Catalysed by dTMP kinase: tmk.
* dUMP => Deoxyuridine. dUMP + H2O <=> Deoxyuridine + Orthophosphate (R02102, EC 3.1.3.-). Catalysed by pyrimidine 5'-nucleotidase: SP_1171.
* Deoxyuridine => dUMP. ATP + Deoxyuridine <=> ADP + dUMP (R02099, EC 2.7.1.21). Catalysed by thymidine kinase: tdk (SP_1018).
* Deoxyuridine <=> Uracil. Deoxyuridine + Orthophosphate <=> Uracil + 2-Deoxy-D-ribose 1-phosphate (R02484, EC 2.4.2.2). Catalysed by pyrimidine-nucleoside phosphorylase: pyn.
* dTMP => Thymidine. dTMP + H2O <=> Thymidine + Orthophosphate (R01569, EC 3.1.3.-). Catalysed by pyrimidine 5'-nucleotidase: SP_1171.
* Thymidine => dTMP. ATP + Thymidine <=> ADP + dTMP (R01567, EC 2.7.1.21). Catalysed by thymidine kinase: tdk.
* Thymidine <=> Thymine + 2-Deoxy-D-ribose 1-phosphate. Thymidine + Orthophosphate <=> Thymine + 2-Deoxy-D-ribose 1-phosphate (R01570, EC 2.4.2.2). Catalysed by pyrimidine-nucleoside phosphorylase: pyn.
* UTP => dUTP. UTP + Formate <=> dUTP + CO2 + H2O (R11635, EC 1.1.98.6). Catalysed by ribonucleoside-triphosphate reductase (formate): nrdD (SP_0202).
* Cytosine <=> Cytidine. Cytidine + Orthophosphate <=> Cytosine + alpha-D-Ribose 1-phosphate (R02296, EC 2.4.2.2). Catalysed by pyrimidine-nucleoside phosphorylase: pyn.
* Cytidine => CMP. ATP + Cytidine <=> ADP + CMP (R00513, EC 2.7.1.48). Catalysed by uridine kinase: udk.
* CMP => Cytidine. CMP + H2O <=> Cytidine + Orthophosphate (R00511, EC 3.1.3.-). Catalysed by pyrimidine 5'-nucleotidase: SP_1171.
* Cytidine => CMP. UTP + Cytidine <=> UDP + CMP (R00516). Catalysed by uridine kinase: udk.
* CMP <=> CDP. ATP + CMP <=> ADP + CDP (R00512, EC 2.7.4.25). Catalysed by CMP/dCMP kinase: cmk (SP_1603).
* dCMP => dUMP. dCMP + H2O <=> dUMP + Ammonia (R01663, EC 3.5.4.12). Catalysed by dCMP deaminase: SP_0744.
* dCMP => Deoxycytidine. dCMP + H2O <=> Deoxycytidine + Orthophosphate (R01664, EC 3.1.3.-). Catalysed by pyrimidine 5'-nucleotidase: SP_1171.
* dCMP <=> dCDP. ATP + dCMP <=> ADP + dCDP (R01665, EC 2.7.4.25). Catalysed by CMP/dCMP kinase: cmk.
* 2'-Deoxy-5-hydroxymethylcytidine-5'-diphosphate => 2'-Deoxy-5-hydroxymethylcytidine-5'-triphosphate. 2'-Deoxy-5-hydroxymethylcytidine-5'-diphosphate + ATP <=> 2'-Deoxy-5-hydroxymethylcytidine-5'-triphosphate + ADP (R00139, EC 2.7.4.6). Catalysed by nucleoside-diphosphate kinase: ndk.
* Deoxycytidine => Deoxyuridine. Deoxycytidine + H2O <=> Deoxyuridine + Ammonia (R02485, EC 3.5.4.5). Catalysed by cytidine deaminase: cdd (SP_0844).
* Cytidine => CMP. GTP + Cytidine <=> GDP + CMP (R00517, EC 2.7.1.48). Catalysed by uridine kinase: udk.
* Cytidine => CMP. dATP + Cytidine <=> dADP + CMP (R01548). Catalysed by uridine kinase: udk.
* Cytidine => Uridine. Cytidine + H2O <=> Uridine + Ammonia (R01878, EC 3.5.4.5). Catalysed by cytidine deaminase: cdd.
* Cytidine => CMP. dGTP + Cytidine <=> dGDP + CMP (R02091). Catalysed by uridine kinase: udk.
* Cytidine => CMP. dCTP + Cytidine <=> dCDP + CMP (R02371). Catalysed by uridine kinase: udk.
* Cytidine => CMP. dUTP + Cytidine <=> dUDP + CMP (R02372). Catalysed by uridine kinase: udk.
* CTP => dCTP. CTP + Formate <=> dCTP + CO2 + H2O (R11636, EC 1.1.98.6). Catalysed by ribonucleoside-triphosphate reductase (formate): nrdD.

Compounds on the reference map, across all species:
UDP; DNA; RNA; CMP; CTP; L-Glutamine; UTP; Urea; beta-Alanine; UMP; Uracil; CDP; 5-Phospho-alpha-D-ribose 1-diphosphate; Carbamoyl phosphate; Thymine; Thymidine; 3-Oxopropanoate; dCMP; Orotate; Uridine; (S)-Dihydroorotate; dTDP; dTMP; dUMP; Cytosine; Malonate; 5,6-Dihydrouracil; N-Carbamoyl-L-aspartate; dCTP; dTTP; dUTP; Cytidine; Deoxyuridine; 2-Deoxy-D-ribose 1-phosphate; dCDP; Barbiturate; Deoxycytidine; 3',5'-Cyclic CMP; 3-Hydroxypropanoate; Orotidine 5'-phosphate; Pseudouridine 5'-phosphate; (R)-3-Amino-2-methylpropanoate; dUDP; 3'-UMP; Carbamate; Pseudouridine; Methylmalonate; 2',3'-Cyclic CMP; 2',3'-Cyclic UMP; 5-Methylcytosine; 3-Ureidopropionate; 5-Hydroxymethyldeoxycytidylate; 5-Methylbarbiturate; 3'-CMP; P1,P4-Bis(5'-uridyl) tetraphosphate; 2'-Deoxy-5-hydroxymethylcytidine-5'-diphosphate; 2'-Deoxy-5-hydroxymethylcytidine-5'-triphosphate; 3-Oxo-3-ureidopropanoate; (Z)-3-Ureidoacrylate peracid; (Z)-3-Peroxyaminoacrylate; Aminoacrylate; Ureidoacrylate; 3-Oxo-3-ureidoisobutyrate; (R)-5,6-Dihydrothymine; (R)-3-Ureidoisobutyrate; 3',5'-Cyclic UMP

Modules complete in this genome:
* Pyrimidine ribonucleotide biosynthesis, UMP => UDP/UTP,CDP/CTP (M00052)
* Deoxyribonucleotide biosynthesis, ADP/GDP/CDP/UDP => dATP/dGTP/dCTP/dUTP (M00053)
* Pyrimidine deoxyribonucleotide biosynthesis, UDP => dTTP (M00938)

Related pathways:
* Pentose phosphate pathway; Arginine biosynthesis; Alanine, aspartate and glutamate metabolism; Valine, leucine and isoleucine degradation
